Cardiolipin Biosynthesis CL(16:1(9Z)/16:1(9Z)/16:0/22:5(4Z,7Z,10Z,13Z,16Z)) (SMP0209738)

Organism: Homo sapiens
Category: Metabolite Pathway / Metabolic

Description
Cardiolipin (CL) is an important component of the inner mitochondrial membrane where it constitutes about 20% of the total lipid composition. It is essential for the optimal function of numerous enzymes that are involved in mitochondrial energy metabolism (Wikipedia). Cardiolipin biosynthesis occurs mainly in the mitochondria, but there also exists an alternative synthesis route for CDP-diacylglycerol that takes place in the endoplasmic reticulum. This second route may supplement this pathway. All membrane-localized enzymes are coloured dark green in the image. First, dihydroxyacetone phosphate (or glycerone phosphate) from glycolysis is used by the cytosolic enzyme glycerol-3-phosphate dehydrogenase [NAD(+)] to synthesize sn-glycerol 3-phosphate. Second, the mitochondrial outer membrane enzyme glycerol-3-phosphate acyltransferase esterifies an acyl-group to the sn-1 position of sn-glycerol 3-phosphate to form 1-acyl-sn-glycerol 3-phosphate (lysophosphatidic acid or LPA). Third, the enzyme 1-acyl-sn-glycerol-3-phosphate acyltransferase converts LPA into phosphatidic acid (PA or 1,2-diacyl-sn-glycerol 3-phosphate) by esterifying an acyl-group to the sn-2 position of the glycerol backbone. PA is then transferred to the inner mitochondrial membrane to continue cardiolipin synthesis. Fourth, magnesium-dependent phosphatidate cytidylyltransferase catalyzes the conversion of PA into CDP-diacylglycerol. Fifth, CDP-diacylglycerol--glycerol-3-phosphate 3-phosphatidyltransferase synthesizes phosphatidylglycerophosphate (PGP). Sixth, phosphatidylglycerophosphatase and protein-tyrosine phosphatase dephosphorylates PGP to form phosphatidylglycerol (PG). Last, cardiolipin synthase catalyzes the synthesis of cardiolipin by transferring a phosphatidyl group from a second CDP-diacylglycerol to PG. It requires a divalent metal cation cofactor.

Reactions among these elements
1. Dihydroxyacetone phosphate + NADH => Glycerol 3-phosphate + NAD; catalysed by Glycerol-3-phosphate dehydrogenase [NAD(+)], cytoplasmic (GPD1)
2. Palmitoleyl-CoA + Glycerol 3-phosphate => Coenzyme A + LysoPA(16:1(9Z)/0:0); catalysed by Glycerol-3-phosphate acyltransferase (GPAM), glycerol-3-phosphate acyltransferase
3. LysoPA(16:1(9Z)/0:0) + Palmitoleyl-CoA => PA(16:1(9Z)/16:1(9Z)) + Coenzyme A; catalysed by 1-Acyl-sn-glycerol-3-phosphate acyltransferase epsilon (AGPAT5)
4. Cytidine triphosphate + PA(16:1(9Z)/16:1(9Z)) => Pyrophosphate + CDP-DG(16:1(9Z)/16:1(9Z)); catalysed by Phosphatidate cytidylyltransferase 2 (CDS2)
5. CDP-DG(16:1(9Z)/16:1(9Z)) + Glycerol 3-phosphate => PGP(16:1(9Z)/16:1(9Z)) + Cytidine monophosphate; catalysed by CDP-diacylglycerol--glycerol-3-phosphate 3-phosphatidyltransferase, mitochondrial (PGS1)

Proteins
Glycerol-3-phosphate dehydrogenase [NAD(+)], cytoplasmic (GPD1, P21695); 1-Acyl-sn-glycerol-3-phosphate acyltransferase epsilon (AGPAT5, Q9NUQ2); Phosphatidate cytidylyltransferase 2 (CDS2, O95674); CDP-diacylglycerol--glycerol-3-phosphate 3-phosphatidyltransferase, mitochondrial (PGS1, Q32NB8); Phosphatidylglycerophosphatase and protein-tyrosine phosphatase 1 (PTPMT1, Q8WUK0); Cardiolipin synthase (CRLS1, Q9UJA2)

Metabolites
CDP-DG(16:0/22:5(4Z,7Z,10Z,13Z,16Z)); CDP-DG(16:1(9Z)/16:1(9Z)); Cytidine monophosphate; Cytidine triphosphate; Dihydroxyacetone phosphate; Glycerol 3-phosphate; LysoPA(16:1(9Z)/0:0); NAD; NADH; PA(16:1(9Z)/16:1(9Z)); Palmitoleyl-CoA; PG(16:0/16:0); PGP(16:1(9Z)/16:1(9Z))

References
PMID 16678169, PMID 21173190, PMID 22409430, PMID 16460752, PMID 24549054, PMID 7772607, PMID 14702039, PMID 17974005